A KEGG organism pathway
Organism: Streptomyces phytohabitans (Prokaryotes > Bacteria > Actinomycetota > Streptomyces)
Genes are placed on KEGG's reference pathway by orthology. The organism may not use every step.
Only part of this genome's gene assignments is listed here.

Reaction sequence 1 (genes listed for only part of it)
Step 1: D-Fructose 6-phosphate => D-Glucosamine 6-phosphate. L-Glutamine + D-Fructose 6-phosphate <=> L-Glutamate + D-Glucosamine 6-phosphate (R00768, EC 2.6.1.16). Catalysed by glutamine---fructose-6-phosphate transaminase (isomerizing): ABXR15_07475, glmS (ABXR15_09690), glmS (ABXR15_18130).
Step 2: D-Glucosamine 6-phosphate => alpha-D-Glucosamine 1-phosphate. alpha-D-Glucosamine 1-phosphate <=> D-Glucosamine 6-phosphate (R02060, EC 5.4.2.10). Catalysed by phosphoglucosamine mutase: glmM (ABXR15_09710).
Step 3: alpha-D-Glucosamine 1-phosphate => N-Acetyl-alpha-D-glucosamine 1-phosphate. Acetyl-CoA + alpha-D-Glucosamine 1-phosphate <=> CoA + N-Acetyl-alpha-D-glucosamine 1-phosphate (R05332, EC 2.3.1.157). Catalysed by bifunctional UDP-N-acetylglucosamine pyrophosphorylase / glucosamine-1-phosphate N-acetyltransferase: glmU (ABXR15_16695).
Step 4: N-Acetyl-alpha-D-glucosamine 1-phosphate => UDP-N-acetyl-alpha-D-glucosamine. UTP + N-Acetyl-alpha-D-glucosamine 1-phosphate <=> Diphosphate + UDP-N-acetyl-alpha-D-glucosamine (R00416, EC 2.7.7.23). Catalysed by bifunctional UDP-N-acetylglucosamine pyrophosphorylase / glucosamine-1-phosphate N-acetyltransferase: glmU.
Step 5: UDP-N-acetyl-alpha-D-glucosamine => UDP-N-acetyl-3-(1-carboxyvinyl)-D-glucosamine. Reaction R00660.
Step 6: UDP-N-acetyl-3-(1-carboxyvinyl)-D-glucosamine => UDP-N-acetylmuramate. UDP-N-acetylmuramate + NAD+ <=> UDP-N-acetyl-3-(1-carboxyvinyl)-D-glucosamine + NADH + H+ (R03191, EC 1.3.1.98). Catalysed by UDP-N-acetylmuramate dehydrogenase: ABXR15_10035. Alternatively: UDP-N-acetylmuramate + NADP+ <=> UDP-N-acetyl-3-(1-carboxyvinyl)-D-glucosamine + NADPH + H+ (R03192, EC 1.3.1.98). Catalysed by UDP-N-acetylmuramate dehydrogenase: ABXR15_10035.

Reaction sequence 2
Step 1: alpha-D-Galactose => alpha-D-Galactose 1-phosphate. ATP + alpha-D-Galactose <=> ADP + alpha-D-Galactose 1-phosphate (R01092, EC 2.7.1.6). Catalysed by galactokinase: galK (ABXR15_16620).
Step 2: alpha-D-Galactose 1-phosphate => UDP-alpha-D-galactose. UDP-glucose + alpha-D-Galactose 1-phosphate <=> D-Glucose 1-phosphate + UDP-alpha-D-galactose (R00955, EC 2.7.7.12). Catalysed by UDPglucose--hexose-1-phosphate uridylyltransferase: galT (ABXR15_16610).

Reaction sequence 3 (genes listed for only part of it)
Step 1: alpha-D-Glucose => alpha-D-Glucose 6-phosphate. ATP + alpha-D-Glucose <=> ADP + alpha-D-Glucose 6-phosphate (R01786, EC 2.7.1.2). Catalysed by glucokinase: ABXR15_00565.
Step 2: alpha-D-Glucose 6-phosphate => D-Glucose 1-phosphate. Reaction R00959.
Step 3: D-Glucose 1-phosphate => UDP-glucose. UTP + D-Glucose 1-phosphate <=> Diphosphate + UDP-glucose (R00289, EC 2.7.7.9). Catalysed by UTP--glucose-1-phosphate uridylyltransferase: galU (ABXR15_16400).

Further reactions
* dTDP-4-oxo-2,6-dideoxy-D-glucose => dTDP-4-oxo-2,3,6-trideoxy-D-glucose. dTDP-4-oxo-2,6-dideoxy-D-glucose + Reduced ferredoxin + H+ <=> dTDP-4-oxo-2,3,6-trideoxy-D-glucose + H2O + Oxidized ferredoxin (R08930, EC 4.2.1.164). Catalysed by dTDP-4-dehydro-2,6-dideoxy-D-glucose 3-dehydratase: rfbH (ABXR15_16275).
* dTDP-glucose => dTDP-4-oxo-6-deoxy-D-glucose. dTDP-glucose <=> dTDP-4-oxo-6-deoxy-D-glucose + H2O (R06513, EC 4.2.1.46). Catalysed by dTDP-glucose 4,6-dehydratase: rfbB (ABXR15_08670).
* D-Fructose 6-phosphate <=> D-Mannose 6-phosphate. D-Mannose 6-phosphate <=> D-Fructose 6-phosphate (R00772, EC 5.3.1.8). Catalysed by mannose-6-phosphate isomerase: manA (ABXR15_17170).
* GDP-mannose => GDP-4-dehydro-6-deoxy-D-mannose. GDP-mannose <=> GDP-4-dehydro-6-deoxy-D-mannose + H2O (R00888, EC 4.2.1.47). Catalysed by GDPmannose 4,6-dehydratase: gmd (ABXR15_20905).
* UDP-glucose => UDP-glucuronate. UDP-glucose + H2O + 2 NAD+ <=> UDP-glucuronate + 2 NADH + 2 H+ (R00286, EC 1.1.1.22). Catalysed by UDPglucose 6-dehydrogenase: ABXR15_17050.
* alpha-D-Glucose 6-phosphate <=> D-Fructose 6-phosphate (R13199, EC 5.3.1.9). Catalysed by glucose-6-phosphate isomerase: pgi (ABXR15_22540).

The pathway described above: Biosynthesis of nucleotide sugars - Streptomyces phytohabitans
KEGG pathway spih01250
Class: Pathway map

Modules complete in this genome
* UDP-Gal biosynthesis, Gal => UDP-Gal (M00554)
* UDP-GlcNAc biosynthesis, prokaryotes, Fru-6P => UDP-GlcNAc (M00909)
* UDP-MurNAc biosynthesis, Fru-6P => UDP-MurNAc (M00995)
* GDP-Man biosynthesis, Fru-6P => GDP-Man (M01000)
